A KEGG organism pathway
Organism: Listeria monocytogenes SLCC5850 (serotype 1/2a) (Prokaryotes > Bacteria > Bacilli > Listeria)
Genes are placed on KEGG's reference pathway by orthology. The organism may not use every step.

[Reactions]
  3-Oxohexanoyl-CoA <=> Butanoyl-CoA + Acetyl-CoA. Acetyl-CoA + Butanoyl-CoA <=> CoA + 3-Oxohexanoyl-CoA (R01177, EC 2.3.1.9). Catalysed by acetyl-CoA C-acetyltransferase: LMOSLCC5850_1473.
  Acetoacetyl-CoA <=> Acetyl-CoA. 2 Acetyl-CoA <=> CoA + Acetoacetyl-CoA (R00238, EC 2.3.1.9). Catalysed by acetyl-CoA C-acetyltransferase: LMOSLCC5850_1473.
  Primary alcohol <=> Aldehyde. Primary alcohol + NAD+ <=> Aldehyde + NADH + H+ (R00623, EC 1.1.1.1). Catalysed by acetaldehyde dehydrogenase / alcohol dehydrogenase: adhE (LMOSLCC5850_1699).

The pathway described above: Fatty acid degradation - Listeria monocytogenes SLCC5850 (serotype 1/2a)
KEGG pathway lmoc00071
Class: Metabolism > Lipid metabolism
